Alcanivorax-pacificus (paromita98/RECONSTRUCTION-OF-GENOME-SCALE-METABOLIC-MODEL): paraoxon degradation
Organism: Isoalcanivorax pacificus
3 reactions.

1. rxn03721, EC 3.1.8.1
   H2O + DNTP <-> H+ + PNP + DETP  (cytosol)

2. rxn03837, EC 3.1.8.1
   H2O + Paraoxon <-> H+ + PNP + Diethylphosphoric acid  (cytosol)

3. rxn11584, EC 3.1.8.1
   H2O + Aryl dialkyl phosphate <-> H+ + Phenol + Dialkyl phosphate  (cytosol)